One subsystem of modelSCE_hLF (edkerk/pcSecYeastSpecies), a genome-scale metabolic model of Saccharomyces cerevisiae S288C: 9745 reactions and 290 genes (part 6 of 43).
The model file names no subsystems; reactions are grouped by the subsystem or pathway that their identifiers have in BiGG, VMH, KEGG or MetaCyc, so a group may be only a fragment of its pathway.

- triglyceride (1-18:1, 2-18:1, 3-18:0) [endoplasmic reticulum membrane] <=> triglyceride (1-18:1, 2-18:1, 3-18:0) [lipid particle]. TAG (1-18:1, 2-18:1, 3-18:0) transport, ER membrane-lipid particle, no gene assigned.
- triglyceride (1-18:1, 2-18:1, 3-18:1) [endoplasmic reticulum membrane] <=> triglyceride (1-18:1, 2-18:1, 3-18:1) [lipid particle]. TAG (1-18:1, 2-18:1, 3-18:1) transport, ER membrane-lipid particle, no gene assigned.
- ergosteryl palmitoleate [endoplasmic reticulum membrane] <=> ergosteryl palmitoleate [lipid particle]. ergosteryl palmitoleate transport, ER membrane-lipid particle, no gene assigned.
- ergosteryl oleate [endoplasmic reticulum membrane] <=> ergosteryl oleate [lipid particle]. ergosteryl oleate transport, ER membrane-lipid particle, no gene assigned.
- episteryl palmitoleate [endoplasmic reticulum membrane] <=> episteryl palmitoleate [lipid particle]. episteryl palmitoleate transport, ER membrane-lipid particle, no gene assigned.
- episteryl oleate [endoplasmic reticulum membrane] <=> episteryl oleate [lipid particle]. episteryl oleate transport, ER membrane-lipid particle, no gene assigned.
- fecosteryl palmitoleate [endoplasmic reticulum membrane] <=> fecosteryl palmitoleate [lipid particle]. fecosteryl palmitoleate transport, ER membrane-lipid particle, no gene assigned.
- fecosteryl oleate [endoplasmic reticulum membrane] <=> fecosteryl oleate [lipid particle]. fecosteryl oleate transport, ER membrane-lipid particle, no gene assigned.
- lanosteryl palmitoleate [endoplasmic reticulum membrane] <=> lanosteryl palmitoleate [lipid particle]. lanosteryl palmitoleate transport, ER membrane-lipid particle, no gene assigned.
- lanosteryl oleate [endoplasmic reticulum membrane] <=> lanosteryl oleate [lipid particle]. lanosteryl oleate transport, ER membrane-lipid particle, no gene assigned.
- zymosteryl palmitoleate [endoplasmic reticulum membrane] <=> zymosteryl palmitoleate [lipid particle]. zymosteryl palmitoleate transport, ER membrane-lipid particle, no gene assigned.
- zymosteryl oleate [endoplasmic reticulum membrane] <=> zymosteryl oleate [lipid particle]. zymosteryl oleate transport, ER membrane-lipid particle, no gene assigned.
- phosphatidylcholine (1-16:0, 2-16:1) [endoplasmic reticulum membrane] <=> phosphatidylcholine (1-16:0, 2-16:1) [lipid particle]. phosphatidylcholine (1-16:0, 2-16:1) transport, ER membrane-lipid particle, no gene assigned.
- phosphatidylcholine (1-16:1, 2-16:1) [endoplasmic reticulum membrane] <=> phosphatidylcholine (1-16:1, 2-16:1) [lipid particle]. phosphatidylcholine (1-16:1, 2-16:1) transport, ER membrane-lipid particle, no gene assigned.
- phosphatidylcholine (1-18:0, 2-16:1) [endoplasmic reticulum membrane] <=> phosphatidylcholine (1-18:0, 2-16:1) [lipid particle]. phosphatidylcholine (1-18:0, 2-16:1) transport, ER membrane-lipid particle, no gene assigned.
- phosphatidylcholine (1-18:1, 2-16:1) [endoplasmic reticulum membrane] <=> phosphatidylcholine (1-18:1, 2-16:1) [lipid particle]. phosphatidylcholine (1-18:1, 2-16:1) transport, ER membrane-lipid particle, no gene assigned.
- phosphatidylcholine (1-16:0, 2-18:1) [endoplasmic reticulum membrane] <=> phosphatidylcholine (1-16:0, 2-18:1) [lipid particle]. phosphatidylcholine (1-16:0, 2-18:1) transport, ER membrane-lipid particle, no gene assigned.
- phosphatidylcholine (1-16:1, 2-18:1) [endoplasmic reticulum membrane] <=> phosphatidylcholine (1-16:1, 2-18:1) [lipid particle]. phosphatidylcholine (1-16:1, 2-18:1) transport, ER membrane-lipid particle, no gene assigned.
- phosphatidylcholine (1-18:0, 2-18:1) [endoplasmic reticulum membrane] <=> phosphatidylcholine (1-18:0, 2-18:1) [lipid particle]. phosphatidylcholine (1-18:0, 2-18:1) transport, ER membrane-lipid particle, no gene assigned.
- phosphatidylcholine (1-18:1, 2-18:1) [endoplasmic reticulum membrane] <=> phosphatidylcholine (1-18:1, 2-18:1) [lipid particle]. phosphatidylcholine (1-18:1, 2-18:1) transport, ER membrane-lipid particle, no gene assigned.
- 1-acylglycerophosphocholine (16:0) [endoplasmic reticulum membrane] <=> 1-acylglycerophosphocholine (16:0) [lipid particle]. 1-acylglycerophosphocholine (16:0) transport, ER membrane-lipid particle, no gene assigned.
- 1-acylglycerophosphocholine (16:1) [endoplasmic reticulum membrane] <=> 1-acylglycerophosphocholine (16:1) [lipid particle]. 1-acylglycerophosphocholine (16:1) transport, ER membrane-lipid particle, no gene assigned.
- 1-acylglycerophosphocholine (18:0) [endoplasmic reticulum membrane] <=> 1-acylglycerophosphocholine (18:0) [lipid particle]. 1-acylglycerophosphocholine (18:0) transport, ER membrane-lipid particle, no gene assigned.
- 1-acylglycerophosphocholine (18:1) [endoplasmic reticulum membrane] <=> 1-acylglycerophosphocholine (18:1) [lipid particle]. 1-acylglycerophosphocholine (18:1) transport, ER membrane-lipid particle, no gene assigned.
- 1-acylglycerophosphoethanolamine (16:0) [endoplasmic reticulum membrane] <=> 1-acylglycerophosphoethanolamine (16:0) [lipid particle]. 1-acylglycerophosphoethanolamine (16:0) transport, ER membrane-lipid particle, no gene assigned.
- 1-acylglycerophosphoethanolamine (16:1) [endoplasmic reticulum membrane] <=> 1-acylglycerophosphoethanolamine (16:1) [lipid particle]. 1-acylglycerophosphoethanolamine (16:1) transport, ER membrane-lipid particle, no gene assigned.
- 1-acylglycerophosphoethanolamine (18:0) [endoplasmic reticulum membrane] <=> 1-acylglycerophosphoethanolamine (18:0) [lipid particle]. 1-acylglycerophosphoethanolamine (18:0) transport, ER membrane-lipid particle, no gene assigned.
- 1-acylglycerophosphoethanolamine (18:1) [endoplasmic reticulum membrane] <=> 1-acylglycerophosphoethanolamine (18:1) [lipid particle]. 1-acylglycerophosphoethanolamine (18:1) transport, ER membrane-lipid particle, no gene assigned.
- phosphatidate (1-16:0, 2-18:1) [lipid particle] <=> phosphatidate (1-16:0, 2-18:1) [endoplasmic reticulum membrane]. phosphatidate (1-16:0, 2-18:1) transport, lipid particle-ER membrane, no gene assigned.
- phosphatidate (1-16:0, 2-18:1) [endoplasmic reticulum membrane] <=> phosphatidate (1-16:0, 2-18:1) [mitochondrial membrane]. phosphatidate (1-16:0, 2-18:1) transport, ER membrane-mitochondrial membrane, no gene assigned.
- phosphatidate (1-16:0, 2-18:1) [endoplasmic reticulum membrane] <=> phosphatidate (1-16:0, 2-18:1) [Golgi membrane]. phosphatidate (1-16:0, 2-18:1) transport, ER membrane-Golgi membrane, no gene assigned.
- phosphatidate (1-16:0, 2-18:1) [endoplasmic reticulum membrane] <=> phosphatidate (1-16:0, 2-18:1) [vacuolar membrane]. phosphatidate (1-16:0, 2-18:1) transport, ER membrane-vacuolar membrane, no gene assigned.
- phosphatidate (1-16:0, 2-18:1) [cell envelope] <=> phosphatidate (1-16:0, 2-18:1) [endoplasmic reticulum membrane]. phosphatidate (1-16:0, 2-18:1) transport, cell envelope-ER membrane, no gene assigned.
- phosphatidate (1-16:0, 2-18:1) [endoplasmic reticulum membrane] => 0.256429 C16:0 chain [cytoplasm] + 0.282467 C18:1 chain [cytoplasm] + 0.67494 phosphatidate backbone [endoplasmic reticulum membrane]. phosphatidate (1-16:0, 2-18:1) [endoplasmic reticulum membrane] SLIME rxn, no gene assigned.
- phosphatidate backbone [endoplasmic reticulum membrane] => phosphatidate backbone [cytoplasm]. phosphatidate transport, no gene assigned.
- phosphatidate (1-16:1, 2-18:1) [lipid particle] <=> phosphatidate (1-16:1, 2-18:1) [endoplasmic reticulum membrane]. phosphatidate (1-16:1, 2-18:1) transport, lipid particle-ER membrane, no gene assigned.
- phosphatidate (1-16:1, 2-18:1) [endoplasmic reticulum membrane] <=> phosphatidate (1-16:1, 2-18:1) [mitochondrial membrane]. phosphatidate (1-16:1, 2-18:1) transport, ER membrane-mitochondrial membrane, no gene assigned.
- phosphatidate (1-16:1, 2-18:1) [endoplasmic reticulum membrane] <=> phosphatidate (1-16:1, 2-18:1) [Golgi membrane]. phosphatidate (1-16:1, 2-18:1) transport, ER membrane-Golgi membrane, no gene assigned.
- phosphatidate (1-16:1, 2-18:1) [endoplasmic reticulum membrane] <=> phosphatidate (1-16:1, 2-18:1) [vacuolar membrane]. phosphatidate (1-16:1, 2-18:1) transport, ER membrane-vacuolar membrane, no gene assigned.
- phosphatidate (1-16:1, 2-18:1) [cell envelope] <=> phosphatidate (1-16:1, 2-18:1) [endoplasmic reticulum membrane]. phosphatidate (1-16:1, 2-18:1) transport, cell envelope-ER membrane, no gene assigned.
- phosphatidate (1-16:1, 2-18:1) [endoplasmic reticulum membrane] => 0.254413 C16:1 chain [cytoplasm] + 0.282467 C18:1 chain [cytoplasm] + 0.672924 phosphatidate backbone [endoplasmic reticulum membrane]. phosphatidate (1-16:1, 2-18:1) [endoplasmic reticulum membrane] SLIME rxn, no gene assigned.
- phosphatidate (1-18:0, 2-18:1) [lipid particle] <=> phosphatidate (1-18:0, 2-18:1) [endoplasmic reticulum membrane]. phosphatidate (1-18:0, 2-18:1) transport, lipid particle-ER membrane, no gene assigned.
- phosphatidate (1-18:0, 2-18:1) [endoplasmic reticulum membrane] <=> phosphatidate (1-18:0, 2-18:1) [Golgi membrane]. phosphatidate (1-18:0, 2-18:1) transport, ER membrane-Golgi membrane, no gene assigned.
- phosphatidate (1-18:0, 2-18:1) [endoplasmic reticulum membrane] <=> phosphatidate (1-18:0, 2-18:1) [vacuolar membrane]. phosphatidate (1-18:0, 2-18:1) transport, ER membrane-vacuolar membrane, no gene assigned.
- phosphatidate (1-18:0, 2-18:1) [cell envelope] <=> phosphatidate (1-18:0, 2-18:1) [endoplasmic reticulum membrane]. phosphatidate (1-18:0, 2-18:1) transport, cell envelope-ER membrane, no gene assigned.
- phosphatidate (1-18:0, 2-18:1) [endoplasmic reticulum membrane] => 0.284483 C18:0 chain [cytoplasm] + 0.282467 C18:1 chain [cytoplasm] + 0.702993 phosphatidate backbone [endoplasmic reticulum membrane]. phosphatidate (1-18:0, 2-18:1) [endoplasmic reticulum membrane] SLIME rxn, no gene assigned.
- phosphatidate (1-18:1, 2-18:1) [lipid particle] <=> phosphatidate (1-18:1, 2-18:1) [endoplasmic reticulum membrane]. phosphatidate (1-18:1, 2-18:1) transport, lipid particle-ER membrane, no gene assigned.
- phosphatidate (1-18:1, 2-18:1) [endoplasmic reticulum membrane] <=> phosphatidate (1-18:1, 2-18:1) [Golgi membrane]. phosphatidate (1-18:1, 2-18:1) transport, ER membrane-Golgi membrane, no gene assigned.
- phosphatidate (1-18:1, 2-18:1) [endoplasmic reticulum membrane] <=> phosphatidate (1-18:1, 2-18:1) [vacuolar membrane]. phosphatidate (1-18:1, 2-18:1) transport, ER membrane-vacuolar membrane, no gene assigned.
- phosphatidate (1-18:1, 2-18:1) [cell envelope] <=> phosphatidate (1-18:1, 2-18:1) [endoplasmic reticulum membrane]. phosphatidate (1-18:1, 2-18:1) transport, cell envelope-ER membrane, no gene assigned.
- phosphatidate (1-18:1, 2-18:1) [endoplasmic reticulum membrane] => 0.564934 C18:1 chain [cytoplasm] + 0.700978 phosphatidate backbone [endoplasmic reticulum membrane]. phosphatidate (1-18:1, 2-18:1) [endoplasmic reticulum membrane] SLIME rxn, no gene assigned.
- phosphatidylethanolamine (1-16:0, 2-16:1) [mitochondrial membrane] <=> phosphatidylethanolamine (1-16:0, 2-16:1) [endoplasmic reticulum membrane]. phosphatidylethanolamine (1-16:0, 2-16:1) transport, mitochondrial membrane-ER membrane, no gene assigned.
- phosphatidylethanolamine (1-16:0, 2-16:1) [endoplasmic reticulum membrane] <=> phosphatidylethanolamine (1-16:0, 2-16:1) [lipid particle]. phosphatidylethanolamine (1-16:0, 2-16:1) transport, ER membrane-lipid particle, no gene assigned.
- phosphatidylethanolamine (1-16:0, 2-16:1) [endoplasmic reticulum membrane] => phosphatidylethanolamine (1-16:0, 2-16:1) [Golgi membrane]. phosphatidylethanolamine (1-16:0, 2-16:1) transport, Golgi membrane-ER membrane, encoded by DRS2 [YAL026C].
- phosphatidylethanolamine (1-16:0, 2-16:1) [Golgi membrane] => phosphatidylethanolamine (1-16:0, 2-16:1) [endoplasmic reticulum membrane]. phosphatidylethanolamine (1-16:0, 2-16:1) transport, Golgi membrane-ER membrane, encoded by DRS2 [YAL026C].
- phosphatidylethanolamine (1-16:0, 2-16:1) [vacuolar membrane] <=> phosphatidylethanolamine (1-16:0, 2-16:1) [endoplasmic reticulum membrane]. phosphatidylethanolamine (1-16:0, 2-16:1) transport, vacuolar membrane-ER membrane, no gene assigned.
- phosphatidylethanolamine (1-16:0, 2-16:1) [endoplasmic reticulum membrane] => phosphatidylethanolamine (1-16:0, 2-16:1) [cell envelope]. phosphatidylethanolamine (1-16:0, 2-16:1) transport, ER membrane-cell envelope, encoded by DRS2 [YAL026C].
- phosphatidylethanolamine (1-16:0, 2-16:1) [cell envelope] => phosphatidylethanolamine (1-16:0, 2-16:1) [endoplasmic reticulum membrane]. phosphatidylethanolamine (1-16:0, 2-16:1) transport, ER membrane-cell envelope, encoded by DRS2 [YAL026C].
- phosphatidylethanolamine (1-16:0, 2-16:1) [endoplasmic reticulum membrane] => 0.256429 C16:0 chain [cytoplasm] + 0.254413 C16:1 chain [cytoplasm] + 0.689954 phosphatidylethanolamine backbone [endoplasmic reticulum membrane]. phosphatidylethanolamine (1-16:0, 2-16:1) [endoplasmic reticulum membrane] SLIME rxn, no gene assigned.
- phosphatidylethanolamine backbone [endoplasmic reticulum membrane] <=> phosphatidylethanolamine backbone [cytoplasm]. phosphatidylethanolamine transport, ER membrane-cytoplasm, no gene assigned.
- phosphatidylethanolamine (1-16:1, 2-16:1) [mitochondrial membrane] <=> phosphatidylethanolamine (1-16:1, 2-16:1) [endoplasmic reticulum membrane]. phosphatidylethanolamine (1-16:1, 2-16:1) transport, mitochondrial membrane-ER membrane, no gene assigned.
- phosphatidylethanolamine (1-16:1, 2-16:1) [endoplasmic reticulum membrane] <=> phosphatidylethanolamine (1-16:1, 2-16:1) [lipid particle]. phosphatidylethanolamine (1-16:1, 2-16:1) transport, ER membrane-lipid particle, no gene assigned.
- phosphatidylethanolamine (1-16:1, 2-16:1) [endoplasmic reticulum membrane] => phosphatidylethanolamine (1-16:1, 2-16:1) [Golgi membrane]. phosphatidylethanolamine (1-16:1, 2-16:1) transport, Golgi membrane-ER membrane, encoded by DRS2 [YAL026C].
- phosphatidylethanolamine (1-16:1, 2-16:1) [Golgi membrane] => phosphatidylethanolamine (1-16:1, 2-16:1) [endoplasmic reticulum membrane]. phosphatidylethanolamine (1-16:1, 2-16:1) transport, Golgi membrane-ER membrane, encoded by DRS2 [YAL026C].
- phosphatidylethanolamine (1-16:1, 2-16:1) [vacuolar membrane] <=> phosphatidylethanolamine (1-16:1, 2-16:1) [endoplasmic reticulum membrane]. phosphatidylethanolamine (1-16:1, 2-16:1) transport, vacuolar membrane-ER membrane, no gene assigned.
- phosphatidylethanolamine (1-16:1, 2-16:1) [endoplasmic reticulum membrane] => phosphatidylethanolamine (1-16:1, 2-16:1) [cell envelope]. phosphatidylethanolamine (1-16:1, 2-16:1) transport, ER membrane-cell envelope, encoded by DRS2 [YAL026C].
- phosphatidylethanolamine (1-16:1, 2-16:1) [cell envelope] => phosphatidylethanolamine (1-16:1, 2-16:1) [endoplasmic reticulum membrane]. phosphatidylethanolamine (1-16:1, 2-16:1) transport, ER membrane-cell envelope, encoded by DRS2 [YAL026C].
- phosphatidylethanolamine (1-16:1, 2-16:1) [endoplasmic reticulum membrane] => 0.508826 C16:1 chain [cytoplasm] + 0.687939 phosphatidylethanolamine backbone [endoplasmic reticulum membrane]. phosphatidylethanolamine (1-16:1, 2-16:1) [endoplasmic reticulum membrane] SLIME rxn, no gene assigned.
- phosphatidylethanolamine (1-16:1, 2-16:1) [endoplasmic reticulum membrane] + 6-O-(alpha-D-mannosyl-(1-4)-alpha-D-glucosaminyl)-O-acyl-1-phosphatidyl-1D-myo-inositol [endoplasmic reticulum] => diglyceride (1-16:1, 2-16:1) [endoplasmic reticulum membrane] + 6-O-{2-O-((2-aminoethyl)phosphoryl)-alpha-D-mannosyl-(1-4)-alpha-D-glucosaminyl}-O-acyl-1-phosphatidyl-1D-myo-inositol [endoplasmic reticulum]. GPI-anchor assembly, step 6, encoded by MCD4 [YKL165C].
- phosphatidylethanolamine (1-16:1, 2-16:1) [endoplasmic reticulum membrane] + 6-O-alpha-D-mannosyl-(1-2)-{alpha-D-mannosyl-(1-2)-alpha-D-mannosyl-(1-6)-2-O-((2-aminoethyl)phosphoryl)-alpha-D-mannosyl-(1-4)-alpha-D-glucosaminyl}-O-acyl-1-phosphatidyl-1D-myo-inositol [endoplasmic reticulum] => diglyceride (1-16:1, 2-16:1) [endoplasmic reticulum membrane] + 6-O-alpha-D-mannosyl-(1-2)-{alpha-D-mannosyl-2-O-((2-aminoethyl)phosphoryl)-(1-2)-alpha-D-mannosyl-(1-6)-2-O-((2-aminoethyl)phosphoryl)-alpha-D-mannosyl-(1-4)-alpha-D-glucosaminyl}-O-acyl-1-phosphatidyl-1D-myo-inositol [endoplasmic reticulum]. GPI-anchor assembly, step 10, encoded by GPI13 [YLL031C].
- phosphatidylethanolamine (1-16:1, 2-16:1) [endoplasmic reticulum membrane] + 6-O-alpha-D-mannosyl-(1-2)-{alpha-D-mannosyl-2-O-((2-aminoethyl)phosphoryl)-(1-2)-alpha-D-mannosyl-(1-6)-2-O-((2-aminoethyl)phosphoryl)-alpha-D-mannosyl-(1-4)-alpha-D-glucosaminyl}-O-acyl-1-phosphatidyl-1D-myo-inositol [endoplasmic reticulum] => diglyceride (1-16:1, 2-16:1) [endoplasmic reticulum membrane] + 6-O-2-O-((2-aminoethyl)phosphoryl)-alpha-D-mannosyl-(1-2)-{alpha-D-mannosyl-2-O-((2-aminoethyl)phosphoryl)-(1-2)-alpha-D-mannosyl-(1-6)-2-O-((2-aminoethyl)phosphoryl)-alpha-D-mannosyl-(1-4)-alpha-D-glucosaminyl}-O-acyl-1-phosphatidyl-1D-myo-inositol [endoplasmic reticulum]. GPI-anchor assembly, step 11, encoded by LAS21 [YJL062W].
- phosphatidylethanolamine (1-16:1, 2-16:1) [endoplasmic reticulum membrane] + 6-O-alpha-D-mannosyl-(1-2)-{alpha-D-mannosyl-2-O-((2-aminoethyl)phosphoryl)-(1-2)-alpha-D-mannosyl-(1-6)-2-O-((2-aminoethyl)phosphoryl)-alpha-D-mannosyl-(1-4)-alpha-D-glucosaminyl}-O-acyl-1-phosphatidyl-1D-myo-inositol [endoplasmic reticulum] => diglyceride (1-16:1, 2-16:1) [endoplasmic reticulum membrane] + 6-O-2-O-((2-aminoethyl)phosphoryl)-alpha-D-mannosyl-(1-2)-{alpha-D-mannosyl-2-O-((2-aminoethyl)phosphoryl)-(1-2)-alpha-D-mannosyl-(1-6)-2-O-((2-aminoethyl)phosphoryl)-alpha-D-mannosyl-(1-4)-alpha-D-glucosaminyl}-O-acyl-1-phosphatidyl-1D-myo-inositol [endoplasmic reticulum]. GPI-anchor assembly, step 11, encoded by GPI11 [YDR302W].
- phosphatidylethanolamine (1-16:1, 2-16:1) [endoplasmic reticulum membrane] + 6-O-alpha-D-mannosyl-(1-2)-{alpha-D-mannosyl-(1-2)-alpha-D-mannosyl-(1-6)-2-O-((2-aminoethyl)phosphoryl)-alpha-D-mannosyl-(1-4)-alpha-D-glucosaminyl}-O-acyl-1-phosphatidyl-1D-myo-inositol [endoplasmic reticulum] => diglyceride (1-16:1, 2-16:1) [endoplasmic reticulum membrane] + 6-O-alpha-D-mannosyl-(1-2)-{alpha-D-mannosyl-2-O-((2-aminoethyl)phosphoryl)-(1-2)-alpha-D-mannosyl-(1-6)-2-O-((2-aminoethyl)phosphoryl)-alpha-D-mannosyl-(1-4)-alpha-D-glucosaminyl}-O-acyl-1-phosphatidyl-1D-myo-inositol [endoplasmic reticulum]. GPI-anchor assembly, step 10, encoded by GPI11 [YDR302W].
- phosphatidylethanolamine (1-18:0, 2-16:1) [mitochondrial membrane] <=> phosphatidylethanolamine (1-18:0, 2-16:1) [endoplasmic reticulum membrane]. phosphatidylethanolamine (1-18:0, 2-16:1) transport, mitochondrial membrane-ER membrane, no gene assigned.
- phosphatidylethanolamine (1-18:0, 2-16:1) [endoplasmic reticulum membrane] <=> phosphatidylethanolamine (1-18:0, 2-16:1) [lipid particle]. phosphatidylethanolamine (1-18:0, 2-16:1) transport, ER membrane-lipid particle, no gene assigned.
- phosphatidylethanolamine (1-18:0, 2-16:1) [endoplasmic reticulum membrane] => phosphatidylethanolamine (1-18:0, 2-16:1) [Golgi membrane]. phosphatidylethanolamine (1-18:0, 2-16:1) transport, Golgi membrane-ER membrane, encoded by DRS2 [YAL026C].
- phosphatidylethanolamine (1-18:0, 2-16:1) [Golgi membrane] => phosphatidylethanolamine (1-18:0, 2-16:1) [endoplasmic reticulum membrane]. phosphatidylethanolamine (1-18:0, 2-16:1) transport, Golgi membrane-ER membrane, encoded by DRS2 [YAL026C].
- phosphatidylethanolamine (1-18:0, 2-16:1) [vacuolar membrane] <=> phosphatidylethanolamine (1-18:0, 2-16:1) [endoplasmic reticulum membrane]. phosphatidylethanolamine (1-18:0, 2-16:1) transport, vacuolar membrane-ER membrane, no gene assigned.
- phosphatidylethanolamine (1-18:0, 2-16:1) [endoplasmic reticulum membrane] => phosphatidylethanolamine (1-18:0, 2-16:1) [cell envelope]. phosphatidylethanolamine (1-18:0, 2-16:1) transport, ER membrane-cell envelope, encoded by DRS2 [YAL026C].
- phosphatidylethanolamine (1-18:0, 2-16:1) [cell envelope] => phosphatidylethanolamine (1-18:0, 2-16:1) [endoplasmic reticulum membrane]. phosphatidylethanolamine (1-18:0, 2-16:1) transport, ER membrane-cell envelope, encoded by DRS2 [YAL026C].
- phosphatidylethanolamine (1-18:0, 2-16:1) [endoplasmic reticulum membrane] => 0.284483 C18:0 chain [cytoplasm] + 0.254413 C16:1 chain [cytoplasm] + 0.718008 phosphatidylethanolamine backbone [endoplasmic reticulum membrane]. phosphatidylethanolamine (1-18:0, 2-16:1) [endoplasmic reticulum membrane] SLIME rxn, no gene assigned.
- phosphatidylethanolamine (1-18:1, 2-16:1) [mitochondrial membrane] <=> phosphatidylethanolamine (1-18:1, 2-16:1) [endoplasmic reticulum membrane]. phosphatidylethanolamine (1-18:1, 2-16:1) transport, mitochondrial membrane-ER membrane, no gene assigned.
- phosphatidylethanolamine (1-18:1, 2-16:1) [endoplasmic reticulum membrane] <=> phosphatidylethanolamine (1-18:1, 2-16:1) [lipid particle]. phosphatidylethanolamine (1-18:1, 2-16:1) transport, ER membrane-lipid particle, no gene assigned.
- phosphatidylethanolamine (1-18:1, 2-16:1) [endoplasmic reticulum membrane] => phosphatidylethanolamine (1-18:1, 2-16:1) [Golgi membrane]. phosphatidylethanolamine (1-18:1, 2-16:1) transport, Golgi membrane-ER membrane, encoded by DRS2 [YAL026C].
- phosphatidylethanolamine (1-18:1, 2-16:1) [Golgi membrane] => phosphatidylethanolamine (1-18:1, 2-16:1) [endoplasmic reticulum membrane]. phosphatidylethanolamine (1-18:1, 2-16:1) transport, Golgi membrane-ER membrane, encoded by DRS2 [YAL026C].
- phosphatidylethanolamine (1-18:1, 2-16:1) [vacuolar membrane] <=> phosphatidylethanolamine (1-18:1, 2-16:1) [endoplasmic reticulum membrane]. phosphatidylethanolamine (1-18:1, 2-16:1) transport, vacuolar membrane-ER membrane, no gene assigned.
- phosphatidylethanolamine (1-18:1, 2-16:1) [endoplasmic reticulum membrane] => phosphatidylethanolamine (1-18:1, 2-16:1) [cell envelope]. phosphatidylethanolamine (1-18:1, 2-16:1) transport, ER membrane-cell envelope, encoded by DRS2 [YAL026C].
- phosphatidylethanolamine (1-18:1, 2-16:1) [cell envelope] => phosphatidylethanolamine (1-18:1, 2-16:1) [endoplasmic reticulum membrane]. phosphatidylethanolamine (1-18:1, 2-16:1) transport, ER membrane-cell envelope, encoded by DRS2 [YAL026C].
- phosphatidylethanolamine (1-18:1, 2-16:1) [endoplasmic reticulum membrane] => 0.254413 C16:1 chain [cytoplasm] + 0.282467 C18:1 chain [cytoplasm] + 0.715992 phosphatidylethanolamine backbone [endoplasmic reticulum membrane]. phosphatidylethanolamine (1-18:1, 2-16:1) [endoplasmic reticulum membrane] SLIME rxn, no gene assigned.
- phosphatidylethanolamine (1-16:0, 2-18:1) [mitochondrial membrane] <=> phosphatidylethanolamine (1-16:0, 2-18:1) [endoplasmic reticulum membrane]. phosphatidylethanolamine (1-16:0, 2-18:1) transport, mitochondrial membrane-ER membrane, no gene assigned.
- phosphatidylethanolamine (1-16:0, 2-18:1) [endoplasmic reticulum membrane] <=> phosphatidylethanolamine (1-16:0, 2-18:1) [lipid particle]. phosphatidylethanolamine (1-16:0, 2-18:1) transport, ER membrane-lipid particle, no gene assigned.
- phosphatidylethanolamine (1-16:0, 2-18:1) [endoplasmic reticulum membrane] => phosphatidylethanolamine (1-16:0, 2-18:1) [Golgi membrane]. phosphatidylethanolamine (1-16:0, 2-18:1) transport, Golgi membrane-ER membrane, encoded by DRS2 [YAL026C].
- phosphatidylethanolamine (1-16:0, 2-18:1) [Golgi membrane] => phosphatidylethanolamine (1-16:0, 2-18:1) [endoplasmic reticulum membrane]. phosphatidylethanolamine (1-16:0, 2-18:1) transport, Golgi membrane-ER membrane, encoded by DRS2 [YAL026C].
- phosphatidylethanolamine (1-16:0, 2-18:1) [vacuolar membrane] <=> phosphatidylethanolamine (1-16:0, 2-18:1) [endoplasmic reticulum membrane]. phosphatidylethanolamine (1-16:0, 2-18:1) transport, vacuolar membrane-ER membrane, no gene assigned.
- phosphatidylethanolamine (1-16:0, 2-18:1) [endoplasmic reticulum membrane] => phosphatidylethanolamine (1-16:0, 2-18:1) [cell envelope]. phosphatidylethanolamine (1-16:0, 2-18:1) transport, ER membrane-cell envelope, encoded by DRS2 [YAL026C].
- phosphatidylethanolamine (1-16:0, 2-18:1) [cell envelope] => phosphatidylethanolamine (1-16:0, 2-18:1) [endoplasmic reticulum membrane]. phosphatidylethanolamine (1-16:0, 2-18:1) transport, ER membrane-cell envelope, encoded by DRS2 [YAL026C].
- phosphatidylethanolamine (1-16:0, 2-18:1) [endoplasmic reticulum membrane] => 0.256429 C16:0 chain [cytoplasm] + 0.282467 C18:1 chain [cytoplasm] + 0.718008 phosphatidylethanolamine backbone [endoplasmic reticulum membrane]. phosphatidylethanolamine (1-16:0, 2-18:1) [endoplasmic reticulum membrane] SLIME rxn, no gene assigned.
- phosphatidylethanolamine (1-16:1, 2-18:1) [mitochondrial membrane] <=> phosphatidylethanolamine (1-16:1, 2-18:1) [endoplasmic reticulum membrane]. phosphatidylethanolamine (1-16:1, 2-18:1) transport, mitochondrial membrane-ER membrane, no gene assigned.
- phosphatidylethanolamine (1-16:1, 2-18:1) [endoplasmic reticulum membrane] <=> phosphatidylethanolamine (1-16:1, 2-18:1) [lipid particle]. phosphatidylethanolamine (1-16:1, 2-18:1) transport, ER membrane-lipid particle, no gene assigned.
- phosphatidylethanolamine (1-16:1, 2-18:1) [endoplasmic reticulum membrane] => phosphatidylethanolamine (1-16:1, 2-18:1) [Golgi membrane]. phosphatidylethanolamine (1-16:1, 2-18:1) transport, Golgi membrane-ER membrane, encoded by DRS2 [YAL026C].
- phosphatidylethanolamine (1-16:1, 2-18:1) [Golgi membrane] => phosphatidylethanolamine (1-16:1, 2-18:1) [endoplasmic reticulum membrane]. phosphatidylethanolamine (1-16:1, 2-18:1) transport, Golgi membrane-ER membrane, encoded by DRS2 [YAL026C].
- phosphatidylethanolamine (1-16:1, 2-18:1) [vacuolar membrane] <=> phosphatidylethanolamine (1-16:1, 2-18:1) [endoplasmic reticulum membrane]. phosphatidylethanolamine (1-16:1, 2-18:1) transport, vacuolar membrane-ER membrane, no gene assigned.
- phosphatidylethanolamine (1-16:1, 2-18:1) [endoplasmic reticulum membrane] => phosphatidylethanolamine (1-16:1, 2-18:1) [cell envelope]. phosphatidylethanolamine (1-16:1, 2-18:1) transport, ER membrane-cell envelope, encoded by DRS2 [YAL026C].
- phosphatidylethanolamine (1-16:1, 2-18:1) [cell envelope] => phosphatidylethanolamine (1-16:1, 2-18:1) [endoplasmic reticulum membrane]. phosphatidylethanolamine (1-16:1, 2-18:1) transport, ER membrane-cell envelope, encoded by DRS2 [YAL026C].
- phosphatidylethanolamine (1-16:1, 2-18:1) [endoplasmic reticulum membrane] => 0.254413 C16:1 chain [cytoplasm] + 0.282467 C18:1 chain [cytoplasm] + 0.715992 phosphatidylethanolamine backbone [endoplasmic reticulum membrane]. phosphatidylethanolamine (1-16:1, 2-18:1) [endoplasmic reticulum membrane] SLIME rxn, no gene assigned.
- phosphatidylethanolamine (1-18:0, 2-18:1) [mitochondrial membrane] <=> phosphatidylethanolamine (1-18:0, 2-18:1) [endoplasmic reticulum membrane]. phosphatidylethanolamine (1-18:0, 2-18:1) transport, mitochondrial membrane-ER membrane, no gene assigned.
- phosphatidylethanolamine (1-18:0, 2-18:1) [endoplasmic reticulum membrane] <=> phosphatidylethanolamine (1-18:0, 2-18:1) [lipid particle]. phosphatidylethanolamine (1-18:0, 2-18:1) transport, ER membrane-lipid particle, no gene assigned.
- phosphatidylethanolamine (1-18:0, 2-18:1) [endoplasmic reticulum membrane] => phosphatidylethanolamine (1-18:0, 2-18:1) [Golgi membrane]. phosphatidylethanolamine (1-18:0, 2-18:1) transport, Golgi membrane-ER membrane, encoded by DRS2 [YAL026C].
- phosphatidylethanolamine (1-18:0, 2-18:1) [Golgi membrane] => phosphatidylethanolamine (1-18:0, 2-18:1) [endoplasmic reticulum membrane]. phosphatidylethanolamine (1-18:0, 2-18:1) transport, Golgi membrane-ER membrane, encoded by DRS2 [YAL026C].
- phosphatidylethanolamine (1-18:0, 2-18:1) [vacuolar membrane] <=> phosphatidylethanolamine (1-18:0, 2-18:1) [endoplasmic reticulum membrane]. phosphatidylethanolamine (1-18:0, 2-18:1) transport, vacuolar membrane-ER membrane, no gene assigned.
- phosphatidylethanolamine (1-18:0, 2-18:1) [endoplasmic reticulum membrane] => phosphatidylethanolamine (1-18:0, 2-18:1) [cell envelope]. phosphatidylethanolamine (1-18:0, 2-18:1) transport, ER membrane-cell envelope, encoded by DRS2 [YAL026C].
- phosphatidylethanolamine (1-18:0, 2-18:1) [cell envelope] => phosphatidylethanolamine (1-18:0, 2-18:1) [endoplasmic reticulum membrane]. phosphatidylethanolamine (1-18:0, 2-18:1) transport, ER membrane-cell envelope, encoded by DRS2 [YAL026C].
- phosphatidylethanolamine (1-18:0, 2-18:1) [endoplasmic reticulum membrane] => 0.284483 C18:0 chain [cytoplasm] + 0.282467 C18:1 chain [cytoplasm] + 0.746062 phosphatidylethanolamine backbone [endoplasmic reticulum membrane]. phosphatidylethanolamine (1-18:0, 2-18:1) [endoplasmic reticulum membrane] SLIME rxn, no gene assigned.
- phosphatidylethanolamine (1-18:1, 2-18:1) [mitochondrial membrane] <=> phosphatidylethanolamine (1-18:1, 2-18:1) [endoplasmic reticulum membrane]. phosphatidylethanolamine (1-18:1, 2-18:1) transport, mitochondrial membrane-ER membrane, no gene assigned.
- phosphatidylethanolamine (1-18:1, 2-18:1) [endoplasmic reticulum membrane] <=> phosphatidylethanolamine (1-18:1, 2-18:1) [lipid particle]. phosphatidylethanolamine (1-18:1, 2-18:1) transport, ER membrane-lipid particle, no gene assigned.
- phosphatidylethanolamine (1-18:1, 2-18:1) [endoplasmic reticulum membrane] => phosphatidylethanolamine (1-18:1, 2-18:1) [Golgi membrane]. phosphatidylethanolamine (1-18:1, 2-18:1) transport, Golgi membrane-ER membrane, encoded by DRS2 [YAL026C].
- phosphatidylethanolamine (1-18:1, 2-18:1) [Golgi membrane] => phosphatidylethanolamine (1-18:1, 2-18:1) [endoplasmic reticulum membrane]. phosphatidylethanolamine (1-18:1, 2-18:1) transport, Golgi membrane-ER membrane, encoded by DRS2 [YAL026C].
- phosphatidylethanolamine (1-18:1, 2-18:1) [vacuolar membrane] <=> phosphatidylethanolamine (1-18:1, 2-18:1) [endoplasmic reticulum membrane]. phosphatidylethanolamine (1-18:1, 2-18:1) transport, vacuolar membrane-ER membrane, no gene assigned.
- phosphatidylethanolamine (1-18:1, 2-18:1) [endoplasmic reticulum membrane] => phosphatidylethanolamine (1-18:1, 2-18:1) [cell envelope]. phosphatidylethanolamine (1-18:1, 2-18:1) transport, ER membrane-cell envelope, encoded by DRS2 [YAL026C].
- phosphatidylethanolamine (1-18:1, 2-18:1) [cell envelope] => phosphatidylethanolamine (1-18:1, 2-18:1) [endoplasmic reticulum membrane]. phosphatidylethanolamine (1-18:1, 2-18:1) transport, ER membrane-cell envelope, encoded by DRS2 [YAL026C].
- phosphatidylethanolamine (1-18:1, 2-18:1) [endoplasmic reticulum membrane] => 0.564934 C18:1 chain [cytoplasm] + 0.744046 phosphatidylethanolamine backbone [endoplasmic reticulum membrane]. phosphatidylethanolamine (1-18:1, 2-18:1) [endoplasmic reticulum membrane] SLIME rxn, no gene assigned.
- phosphatidylcholine (1-16:0, 2-16:1) [endoplasmic reticulum membrane] <=> phosphatidylcholine (1-16:0, 2-16:1) [mitochondrial membrane]. phosphatidylcholine (1-16:0, 2-16:1) transport, ER membrane-mitochondrial membrane, no gene assigned.
- phosphatidylcholine (1-16:1, 2-16:1) [endoplasmic reticulum membrane] <=> phosphatidylcholine (1-16:1, 2-16:1) [mitochondrial membrane]. phosphatidylcholine (1-16:1, 2-16:1) transport, ER membrane-mitochondrial membrane, no gene assigned.
- phosphatidylcholine (1-18:0, 2-16:1) [endoplasmic reticulum membrane] <=> phosphatidylcholine (1-18:0, 2-16:1) [mitochondrial membrane]. phosphatidylcholine (1-18:0, 2-16:1) transport, ER membrane-mitochondrial membrane, no gene assigned.
- phosphatidylcholine (1-18:1, 2-16:1) [endoplasmic reticulum membrane] <=> phosphatidylcholine (1-18:1, 2-16:1) [mitochondrial membrane]. phosphatidylcholine (1-18:1, 2-16:1) transport, ER membrane-mitochondrial membrane, no gene assigned.
- phosphatidylcholine (1-16:0, 2-18:1) [endoplasmic reticulum membrane] <=> phosphatidylcholine (1-16:0, 2-18:1) [mitochondrial membrane]. phosphatidylcholine (1-16:0, 2-18:1) transport, ER membrane-mitochondrial membrane, no gene assigned.
- phosphatidylcholine (1-16:1, 2-18:1) [endoplasmic reticulum membrane] <=> phosphatidylcholine (1-16:1, 2-18:1) [mitochondrial membrane]. phosphatidylcholine (1-16:1, 2-18:1) transport, ER membrane-mitochondrial membrane, no gene assigned.
- phosphatidylcholine (1-18:0, 2-18:1) [endoplasmic reticulum membrane] <=> phosphatidylcholine (1-18:0, 2-18:1) [mitochondrial membrane]. phosphatidylcholine (1-18:0, 2-18:1) transport, ER membrane-mitochondrial membrane, no gene assigned.
- phosphatidylcholine (1-18:1, 2-18:1) [endoplasmic reticulum membrane] <=> phosphatidylcholine (1-18:1, 2-18:1) [mitochondrial membrane]. phosphatidylcholine (1-18:1, 2-18:1) transport, ER membrane-mitochondrial membrane, no gene assigned.
- 1-phosphatidyl-1D-myo-inositol 3-phosphate (1-16:0, 2-16:1) [vacuolar membrane] <=> 1-phosphatidyl-1D-myo-inositol 3-phosphate (1-16:0, 2-16:1) [endoplasmic reticulum membrane]. 1-phosphatidyl-1D-myo-inositol 3-phosphate (1-16:0, 2-16:1) transport, vacuolar membrane-ER membrane, no gene assigned.
- 1-phosphatidyl-1D-myo-inositol 3-phosphate (1-16:1, 2-16:1) [vacuolar membrane] <=> 1-phosphatidyl-1D-myo-inositol 3-phosphate (1-16:1, 2-16:1) [endoplasmic reticulum membrane]. 1-phosphatidyl-1D-myo-inositol 3-phosphate (1-16:1, 2-16:1) transport, vacuolar membrane-ER membrane, no gene assigned.
- 1-phosphatidyl-1D-myo-inositol 3-phosphate (1-18:0, 2-16:1) [vacuolar membrane] <=> 1-phosphatidyl-1D-myo-inositol 3-phosphate (1-18:0, 2-16:1) [endoplasmic reticulum membrane]. 1-phosphatidyl-1D-myo-inositol 3-phosphate (1-18:0, 2-16:1) transport, vacuolar membrane-ER membrane, no gene assigned.
- 1-phosphatidyl-1D-myo-inositol 3-phosphate (1-18:1, 2-16:1) [vacuolar membrane] <=> 1-phosphatidyl-1D-myo-inositol 3-phosphate (1-18:1, 2-16:1) [endoplasmic reticulum membrane]. 1-phosphatidyl-1D-myo-inositol 3-phosphate (1-18:1, 2-16:1) transport, vacuolar membrane-ER membrane, no gene assigned.
- 1-phosphatidyl-1D-myo-inositol 3-phosphate (1-16:0, 2-18:1) [vacuolar membrane] <=> 1-phosphatidyl-1D-myo-inositol 3-phosphate (1-16:0, 2-18:1) [endoplasmic reticulum membrane]. 1-phosphatidyl-1D-myo-inositol 3-phosphate (1-16:0, 2-18:1) transport, vacuolar membrane-ER membrane, no gene assigned.
- 1-phosphatidyl-1D-myo-inositol 3-phosphate (1-16:1, 2-18:1) [vacuolar membrane] <=> 1-phosphatidyl-1D-myo-inositol 3-phosphate (1-16:1, 2-18:1) [endoplasmic reticulum membrane]. 1-phosphatidyl-1D-myo-inositol 3-phosphate (1-16:1, 2-18:1) transport, vacuolar membrane-ER membrane, no gene assigned.
- 1-phosphatidyl-1D-myo-inositol 3-phosphate (1-18:0, 2-18:1) [vacuolar membrane] <=> 1-phosphatidyl-1D-myo-inositol 3-phosphate (1-18:0, 2-18:1) [endoplasmic reticulum membrane]. 1-phosphatidyl-1D-myo-inositol 3-phosphate (1-18:0, 2-18:1) transport, vacuolar membrane-ER membrane, no gene assigned.
- 1-phosphatidyl-1D-myo-inositol 3-phosphate (1-18:1, 2-18:1) [vacuolar membrane] <=> 1-phosphatidyl-1D-myo-inositol 3-phosphate (1-18:1, 2-18:1) [endoplasmic reticulum membrane]. 1-phosphatidyl-1D-myo-inositol 3-phosphate (1-18:1, 2-18:1) transport, vacuolar membrane-ER membrane, no gene assigned.
- phosphatidylcholine (1-16:0, 2-16:1) [endoplasmic reticulum membrane] <=> phosphatidylcholine (1-16:0, 2-16:1) [cell envelope]. phosphatidylcholine (1-16:0, 2-16:1) transport, ER membrane-cell envelope, no gene assigned.
- phosphatidylcholine (1-16:1, 2-16:1) [endoplasmic reticulum membrane] <=> phosphatidylcholine (1-16:1, 2-16:1) [cell envelope]. phosphatidylcholine (1-16:1, 2-16:1) transport, ER membrane-cell envelope, no gene assigned.
- phosphatidylcholine (1-18:0, 2-16:1) [endoplasmic reticulum membrane] <=> phosphatidylcholine (1-18:0, 2-16:1) [cell envelope]. phosphatidylcholine (1-18:0, 2-16:1) transport, ER membrane-cell envelope, no gene assigned.
- phosphatidylcholine (1-18:1, 2-16:1) [endoplasmic reticulum membrane] <=> phosphatidylcholine (1-18:1, 2-16:1) [cell envelope]. phosphatidylcholine (1-18:1, 2-16:1) transport, ER membrane-cell envelope, no gene assigned.
- phosphatidylcholine (1-16:0, 2-18:1) [endoplasmic reticulum membrane] <=> phosphatidylcholine (1-16:0, 2-18:1) [cell envelope]. phosphatidylcholine (1-16:0, 2-18:1) transport, ER membrane-cell envelope, no gene assigned.
- phosphatidylcholine (1-16:1, 2-18:1) [endoplasmic reticulum membrane] <=> phosphatidylcholine (1-16:1, 2-18:1) [cell envelope]. phosphatidylcholine (1-16:1, 2-18:1) transport, ER membrane-cell envelope, no gene assigned.
- phosphatidylcholine (1-18:0, 2-18:1) [endoplasmic reticulum membrane] <=> phosphatidylcholine (1-18:0, 2-18:1) [cell envelope]. phosphatidylcholine (1-18:0, 2-18:1) transport, ER membrane-cell envelope, no gene assigned.
- phosphatidylcholine (1-18:1, 2-18:1) [endoplasmic reticulum membrane] <=> phosphatidylcholine (1-18:1, 2-18:1) [cell envelope]. phosphatidylcholine (1-18:1, 2-18:1) transport, ER membrane-cell envelope, no gene assigned.
- lignoceric acid [cell envelope] <=> lignoceric acid [endoplasmic reticulum membrane]. lignoceric acid transport, cell envelope-ER membrane, no gene assigned.
- lignoceric acid [endoplasmic reticulum membrane] <=> lignoceric acid [lipid particle]. lignoceric acid transport, ER membrane-lipid particle, no gene assigned.
- lignoceric acid [endoplasmic reticulum membrane] <=> lignoceric acid [endoplasmic reticulum]. lignoceric acid transport, ER membrane-ER, no gene assigned.
- cerotic acid [cell envelope] <=> cerotic acid [endoplasmic reticulum membrane]. cerotic acid transport, cell envelope-ER membrane, no gene assigned.
- cerotic acid [endoplasmic reticulum membrane] <=> cerotic acid [lipid particle]. cerotic acid transport, ER membrane-lipid particle, no gene assigned.
- cerotic acid [endoplasmic reticulum membrane] <=> cerotic acid [endoplasmic reticulum]. cerotic acid transport, ER membrane-ER, no gene assigned.

Subsystem: Transport